AGORA2 Streptococcus pneumoniae GA16242: Heme synthesis
Organism: Streptococcus pneumoniae GA16242
7 reactions and 2 genes.

1. Ferrochelatase, Cytosol (FCLTc)
   Fe2+ + Protoporphyrin => 2 H+ + Protoheme  (cytosol)
   Genes: SPAR39_RS07890

2. glutamate-1-semialdehyde aminotransferase (G1SAT), EC 5.4.3.8
   L-Glutamate 1-semialdehyde <=> 5-Amino-4-oxopentanoate  (cytosol)

3. Porphobilinogen Synthase (PPBNGS), EC 4.2.1.24
   2 5-Amino-4-oxopentanoate => 2 H2O + H+ + Porphobilinogen  (cytosol)

4. Hydroxymethylbilane Synthase (HMBS), EC 2.5.1.61, 4.3.1.8
   H2O + 4 Porphobilinogen => Hydroxymethylbilane + 4 Ammonium  (cytosol)

5. Uroporphyrinogen-Iii Synthase (UPP3S), EC 4.2.1.75
   Hydroxymethylbilane => H2O + Uroporphyrinogen III  (cytosol)

6. Uroporphyrinogen Decarboxylase (Uroporphyrinogen Iii) (UPPDC1), EC 4.1.1.37
   4 H+ + Uroporphyrinogen III => 4 CO2 + Coproporphyrinogen III  (cytosol)

7. Coproporphyrinogen Oxidase (O2 Required) (CPPPGO), EC 1.3.3.3
   Coproporphyrinogen III + 2 H+ + O2 => 2 CO2 + 2 H2O + Protoporphyrinogen IX  (cytosol)
   Genes: SPAR39_RS09505